One subsystem of E. coli iJR904 (bioasp/meneco-pp), a genome-scale metabolic model of an organism or community that the file does not name: 124 reactions.
The model file names no subsystems; reactions are grouped by the subsystem or pathway that their identifiers have in BiGG, VMH, KEGG or MetaCyc, so a group may be only a fragment of its pathway.

1. S-Propane-1,2-diol facilitated transport
   (S)-Propane-1,2-diol [extraorganism] <=> (S)-Propane-1,2-diol [cytosol]

2. Lacaldehyde reductase (S-propane-1,2-diol forming), EC 1.1.1.77
   H+ + lald-L + NADH <=> (S)-Propane-1,2-diol + NAD+  (cytosol)

3. 2-dehydro-D-gluconate reductase (NADH)
   2-Dehydro-D-gluconate + H+ + NADH => D-Gluconate + NAD+  (cytosol)

4. 5-dehydro-D-gluconate reductase, EC 1.1.1, 1.1.1.69
   5-Dehydro-D-gluconate + H+ + NADPH <=> NADP+ + D-Gluconate  (cytosol)

5. Gluconokinase, EC 2.7.1.12
   ATP C10H12N5O13P3 + D-Gluconate => ADP C10H12N5O10P2 + H+ + 6-Phospho-D-gluconate  (cytosol)

6. 2-dehydro-D-gluconate reductase (NADPH), EC 1.1.1.215
   2-Dehydro-D-gluconate + H+ + NADPH => NADP+ + D-Gluconate  (cytosol)

7. 3-hydroxycinnamate hydroxylase, EC 1.14.13.127
   3-hydroxycinnamic acid + H+ + NADH + O2 => 2,3-dihydroxicinnamic acid + H2O + NAD+  (cytosol)

8. 2,3-dihydroxycinnamate 1,2-dioxygenase, EC 1.13.11.16
   2,3-dihydroxicinnamic acid + O2 => 2-hydroxy-6-ketononatrienedioate  (cytosol)

9. 2-hydroxy-6-ketononotrienedioate hydrolase, EC 3.7.1.14
   H2O + 2-hydroxy-6-ketononatrienedioate => 2 H+ + 2-Oxopent-4-enoate + Fumarate  (cytosol)

10. 2-oxopent-4-enoate hydratase, EC 4.2.1.80
   H2O + 2-Oxopent-4-enoate => 4-Hydroxy-2-oxopentanoate  (cytosol)

11. 4-hydroxy-2-oxopentanoate aldolase, EC 4.1.2, 4.1.2.n4, 4.1.3.39
   4-Hydroxy-2-oxopentanoate => Pyruvate + Acetaldehyde  (cytosol)

12. Aldehyde dehydrogenase (acetaldehyde, NAD), EC 1.2.1.3, 1.2.1.5
   Acetaldehyde + H2O + NAD+ => Acetate + 2 H+ + NADH  (cytosol)

13. 2-dehydro-3-deoxy-6-phosphogalactonate aldolase, EC 4.1.2.21, 4.1.2.55
   2-Dehydro-3-deoxy-D-galactonate 6-phosphate <=> Pyruvate + Glyceraldehyde 3-phosphate  (cytosol)

14. Tagatose-bisphosphate aldolase, EC 4.1.2.40
   tagdp-D <=> Glyceraldehyde 3-phosphate + Dihydroxyacetone phosphate  (cytosol)

15. L-fuculose 1-phosphate aldolase, EC 4.1.2.17
   L-Fuculose 1-phosphate <=> lald-L + Dihydroxyacetone phosphate  (cytosol)

16. Glycerol-3-phosphate dehydrogenase (NADP), EC 1.1.1.94
   Glycerol 3-phosphate + NADP+ <=> H+ + NADPH + Dihydroxyacetone phosphate  (cytosol)

17. Rhamnulose-1-phosphate aldolase, EC 4.1.2.19
   L-Rhamnulose 1-phosphate <=> lald-L + Dihydroxyacetone phosphate  (cytosol)

18. Lactaldehyde dehydrogenase, EC 1.2.1.22
   H2O + lald-L + NAD+ => 2 H+ + lac-L + NADH  (cytosol)

19. Methylisocitrate lyase, EC 4.1.3.30
   Methylisocitrate <=> Pyruvate + Succinate  (cytosol)

20. Propanoyl-CoA: succinate CoA-transferase, EC 2.8.3.1
   Propanoyl-CoA + Succinate => Succinyl-CoA + Propionate (n-C3:0)  (cytosol)

21. Acetate-CoA ligase (ADP-forming), EC 6.2.1.13
   ATP C10H12N5O13P3 + CoA + Propionate (n-C3:0) => ADP C10H12N5O10P2 + Propanoyl-CoA + Phosphate  (cytosol)

22. 2-methylcitrate synthase, EC 2.3.3.5
   H2O + Oxaloacetate + Propanoyl-CoA => H+ + 2-Methylcitrate + CoA  (cytosol)

23. 2-methylcitrate dehydratase, EC 4.2.1.79
   2-Methylcitrate => H2O + Cis-2-Methylaconitate  (cytosol)

24. Phosphate acetyltransferase, EC 2.3.1.222, 2.3.1.8
   Phosphate + Propanoyl-CoA => Propanoyl phosphate + CoA  (cytosol)

25. Propionate kinase, EC 2.7.2.15
   ADP C10H12N5O10P2 + Propanoyl phosphate <=> ATP C10H12N5O13P3 + Propionate (n-C3:0)  (cytosol)

26. Methylmalonyl-CoA mutase, EC 5.4.99.2
   Succinyl-CoA => (R)-Methylmalonyl-CoA  (cytosol)

27. Methylmalonyl-CoA epimerase, EC 5.1.99.1
   (R)-Methylmalonyl-CoA <=> (S)-Methylmalonyl-CoA  (cytosol)

28. Methylmalonyl-CoA decarboxylase, EC 4.1.1.41, 4.1.1.9
   H+ + (S)-Methylmalonyl-CoA => CO2 + Propanoyl-CoA  (cytosol)

29. 3-(3-hydroxy-phenyl)propionate hydroxylase, EC 1.14.13.127
   3-(3-hydroxy-phenyl)propionate + H+ + NADH + O2 => H2O + NAD+ + 3-(2,3-Dihydroxyphenyl)propanoate  (cytosol)

30. 2,3-dihydroxypheylpropionate 1,2-dioxygenase, EC 1.13.11.16
   3-(2,3-Dihydroxyphenyl)propanoate + O2 => 2-Hydroxy-6-oxonona-2,4-diene-1,9-dioate  (cytosol)

31. 2-hydroxy-6-ketonona-2,4-dienedioic acid hydrolase, EC 3.7.1.14
   H2O + 2-Hydroxy-6-oxonona-2,4-diene-1,9-dioate => Succinate + 2 H+ + 2-Oxopent-4-enoate  (cytosol)

32. Arabinose-5-phosphate isomerase, EC 5.3.1.13
   ru5p-D <=> D-Arabinose 5-phosphate  (cytosol)

33. Arbutin 6-phosphate glucohydrolase, EC 3.2.1.86
   Arbutin 6-phosphate + H2O => D-Glucose 6-phosphate + Hydroquinone  (cytosol)

34. Phosphoglucomutase, EC 5.4.2.2, 5.4.2.5, 5.4.2.8
   D-Glucose 1-phosphate <=> D-Glucose 6-phosphate  (cytosol)

35. Alpha,alpha-trehalose-phosphate synthase (UDP-forming), EC 2.4.1.15
   D-Glucose 6-phosphate + UDPglucose => Alpha,alpha'-Trehalose 6-phosphate + H+ + UDP C9H11N2O12P2  (cytosol)

36. Trehalose-6-phosphate hydrolase, EC 3.2.1.122, 3.2.1.93
   H2O + Alpha,alpha'-Trehalose 6-phosphate => D-Glucose 6-phosphate + glc-D  (cytosol)

37. Trehalose-phosphatase, EC 3.1.3.12
   H2O + Alpha,alpha'-Trehalose 6-phosphate => Phosphate + Trehalose  (cytosol)

38. Alpha,alpha-trehalase, EC 3.2.1.28
   H2O + Trehalose => 2 glc-D  (cytosol)

39. Acetyl-CoA:acetoacetyl-CoA transferase, EC 2.8.3.8, 2.8.3.9
   Acetoacetate + Acetyl-CoA => Acetate + Acetoacetyl-CoA  (cytosol)

40. N-Acetylneuraminate lyase, EC 4.1.3.3
   N-Acetylneuraminate => Pyruvate + N-Acetyl-D-mannosamine  (cytosol)

41. N-acetyl-D-mannosamine kinase, EC 2.7.1.60
   N-Acetyl-D-mannosamine + ATP C10H12N5O13P3 => ADP C10H12N5O10P2 + H+ + N-Acetyl-D-mannosamine 6-phosphate  (cytosol)

42. N-acetylglucosamine-6-phosphate deacetylase, EC 3.5.1.25
   N-Acetyl-D-glucosamine 6-phosphate + H2O => Acetate + D-Glucosamine 6-phosphate  (cytosol)

43. Glucosamine-6-phosphate deaminase, EC 3.5.99.6
   D-Glucosamine 6-phosphate + H2O => Ammonium + D-Fructose 6-phosphate  (cytosol)

44. Mannitol-1-phosphate 5-dehydrogenase, EC 1.1.1.17
   D-Mannitol 1-phosphate + NAD+ <=> H+ + D-Fructose 6-phosphate + NADH  (cytosol)

45. Mannose-6-phosphate isomerase, EC 5.3.1.8
   D-Mannose 6-phosphate <=> D-Fructose 6-phosphate  (cytosol)

46. Sorbitol-6-phosphate dehydrogenase, EC 1.1.1.140
   NAD+ + D-Sorbitol 6-phosphate <=> H+ + D-Fructose 6-phosphate + NADH  (cytosol)

47. Alcohol dehydrogenase (glycerol), EC 1.1.1.21, 1.1.1.72
   D-Glyceraldehyde + H+ + NADH <=> NAD+ + Glycerol  (cytosol)

48. Glycerol dehydrogenase, EC 1.1.1.6
   Glycerol + NAD+ => H+ + Dihydroxyacetone + NADH  (cytosol)

49. Dihydroxyacetone phosphotransferase, EC 2.7.1.121
   Dihydroxyacetone + Phosphoenolpyruvate => Pyruvate + Dihydroxyacetone phosphate  (cytosol)

50. Glycerol kinase, EC 2.7.1.30
   ATP C10H12N5O13P3 + Glycerol => ADP C10H12N5O10P2 + H+ + Glycerol 3-phosphate  (cytosol)

51. Altronate hydrolase, EC 4.2.1.7
   D-Altronate => 2-Dehydro-3-deoxy-D-gluconate + H2O  (cytosol)

52. 2-dehydro-3-deoxygluconokinase, EC 2.7.1.178, 2.7.1.45
   2-Dehydro-3-deoxy-D-gluconate + ATP C10H12N5O13P3 => ADP C10H12N5O10P2 + 2-Dehydro-3-deoxy-D-gluconate 6-phosphate + H+  (cytosol)

53. L-arabinose isomerase, EC 5.3.1.4, 5.3.1.5
   arab-L <=> rbl-L  (cytosol)

54. L-ribulokinase (L-ribulose), EC 2.7.1.16
   ATP C10H12N5O13P3 + rbl-L => ADP C10H12N5O10P2 + H+ + ru5p-L  (cytosol)

55. L-ribulose-phosphate 4-epimerase, EC 5.1.3.4
   ru5p-L <=> xu5p-D  (cytosol)

56. Acetyl-CoA:butyrate-CoA transferase, EC 2.8.3.8
   Acetyl-CoA + Butyrate (n-C4:0) => Acetate + Butanoyl-CoA  (cytosol)

57. Fatty acid oxidation (Butanoyl-CoA )
   Butanoyl-CoA + FAD + H2O + NAD+ => H+ + FADH2 + Acetoacetyl-CoA + NADH  (cytosol)

58. Cinnamate dioxygenase, EC 1.14.12.19
   Trans-Cinnamate + H+ + NADH + O2 => NAD+ + Cis-3-(3-carboxyethenyl)-3,5-cyclohexadiene-1,2-diol  (cytosol)

59. 2,3-dihydroxycinnamate dehydrogenase, EC 1.3.1.87
   Cis-3-(3-carboxyethenyl)-3,5-cyclohexadiene-1,2-diol + NAD+ => H+ + 2,3-dihydroxicinnamic acid + NADH  (cytosol)

60. 2,5-diketo-D-gluconate reductase
   2,5-diketo-D-gluconate + H+ + NADPH => NADP+ + 2-Dehydro-L-gulonate  (cytosol)

61. 2-dehydro-L-gulonate reductase (NADH)
   2-Dehydro-L-gulonate + H+ + NADH => idon-L + NAD+  (cytosol)

62. L-idonate 5-dehydrogenase, EC 1.1.1.264, 1.1.1.366
   5-Dehydro-D-gluconate + H+ + NADH <=> idon-L + NAD+  (cytosol)

63. 2-dehydro-L-gulonate reductase (NADPH)
   2-Dehydro-L-gulonate + H+ + NADPH => NADP+ + idon-L  (cytosol)

64. 2,5-diketo-D-gluconate reductase (NADH)
   2,5-diketo-D-gluconate + H+ + NADH => 5-Dehydro-D-gluconate + NAD+  (cytosol)

65. L-indonate 5-dehydrogenase (NADP), EC 1.1.1.264
   5-Dehydro-D-gluconate + H+ + NADPH => NADP+ + idon-L  (cytosol)

66. 2,5-diketo-D-gluconate reductase (NADPH), EC 1.1.1, 1.1.1.215
   2,5-diketo-D-gluconate + H+ + NADPH => 5-Dehydro-D-gluconate + NADP+  (cytosol)

67. 2,3 dioxo-L-gulonate reductase, EC 1.1.1.130
   2,3-Dioxo-L-gulonate + H+ + NADH => 3-Dehydro-L-gulonate + NAD+  (cytosol)

68. L-fucose isomerase, EC 5.3.1.3
   fuc-L <=> fcl-L  (cytosol)

69. L-fuculokinase, EC 2.7.1.51
   ATP C10H12N5O13P3 + fcl-L => ADP C10H12N5O10P2 + H+ + L-Fuculose 1-phosphate  (cytosol)

70. Beta-fructofuranosidase, EC 3.2.1.26
   H2O + Sucrose 6-phosphate => D-Glucose 6-phosphate + D-Fructose  (cytosol)

71. Fructose-1-phosphate kinase, EC 2.7.1.56
   ATP C10H12N5O13P3 + D-Fructose 1-phosphate => ADP C10H12N5O10P2 + H+ + D-Fructose 1,6-bisphosphate  (cytosol)

72. Galactarate dehydratase, EC 4.2.1.42
   galct-D => H2O + 5-Dehydro-4-deoxy-D-glucarate  (cytosol)

73. 5-dehydro-4-deoxyglucarate aldolase, EC 4.1.2.20
   5-Dehydro-4-deoxy-D-glucarate => Pyruvate + 2-Hydroxy-3-oxopropanoate  (cytosol)

74. Hydroxypyruvate isomerase, EC 5.3.1.22
   Hydroxypyruvate <=> 2-Hydroxy-3-oxopropanoate  (cytosol)

75. Galactonate dehydratase, EC 4.2.1.140, 4.2.1.6
   galctn-D => 2-Dehydro-3-deoxy-D-galactonate + H2O  (cytosol)

76. 2-dehydro-3-deoxygalactonokinase, EC 2.7.1.178, 2.7.1.58
   2-Dehydro-3-deoxy-D-galactonate + ATP C10H12N5O13P3 => ADP C10H12N5O10P2 + H+ + 2-Dehydro-3-deoxy-D-galactonate 6-phosphate  (cytosol)

77. A-galactosidase (melibiose), EC 3.2.1.22
   H2O + Melibiose C12H22O11 => D-Galactose + glc-D  (cytosol)

78. Galactokinase, EC 2.7.1.6
   ATP C10H12N5O13P3 + D-Galactose <=> ADP C10H12N5O10P2 + H+ + Alpha-D-Galactose 1-phosphate  (cytosol)

79. UDPglucose--hexose-1-phosphate uridylyltransferase, EC 2.7.7.12
   Alpha-D-Galactose 1-phosphate + UDPglucose <=> D-Glucose 1-phosphate + UDPgalactose  (cytosol)

80. Maltodextrin phosphorylase (maltopentaose), EC 2.4.1.1
   Maltopentaose + Phosphate <=> D-Glucose 1-phosphate + Maltotetraose  (cytosol)

81. Maltodextrin phosphorylase (maltohexaose), EC 2.4.1.1
   Maltohexaose + Phosphate <=> D-Glucose 1-phosphate + Maltopentaose  (cytosol)

82. Maltodextrin phosphorylase (maltoheptaose), EC 2.4.1.1
   Maltoheptaose + Phosphate <=> Maltohexaose + D-Glucose 1-phosphate  (cytosol)

83. Amylomaltase (maltohexaose), EC 2.4.1.25
   Maltose C12H22O11 + Maltohexaose => glc-D + Maltoheptaose  (cytosol)

84. Maltodextrin glucosidase (maltoheptaose), EC 3.2.1.20
   H2O + Maltoheptaose => Maltohexaose + glc-D  (cytosol)

85. Maltodextrin glucosidase (maltohexaose), EC 3.2.1.20
   H2O + Maltohexaose => glc-D + Maltopentaose  (cytosol)

86. Amylomaltase (maltopentaose), EC 2.4.1.25
   Maltose C12H22O11 + Maltopentaose => Maltohexaose + glc-D  (cytosol)

87. Maltodextrin glucosidase (maltopentaose), EC 3.2.1.20, 3.2.1.74
   H2O + Maltopentaose => Maltotetraose + glc-D  (cytosol)

88. Amylomaltase (maltotetraose), EC 2.4.1.25
   Maltose C12H22O11 + Maltotetraose => glc-D + Maltopentaose  (cytosol)

89. Maltodextrin glucosidase (maltotetraose)
   H2O + Maltotetraose => Maltotriose C18H32O16 + glc-D  (cytosol)

90. Amylomaltase (maltotriose), EC 2.4.1.25
   Maltose C12H22O11 + Maltotriose C18H32O16 => Maltotetraose + glc-D  (cytosol)

91. Maltodextrin glucosidase (maltotriose), EC 3.2.1.20
   H2O + Maltotriose C18H32O16 => glc-D + Maltose C12H22O11  (cytosol)

92. UDPglucose 4-epimerase, EC 5.1.3.2
   UDPglucose <=> UDPgalactose  (cytosol)

93. Glucarate dehydratase, EC 4.2.1.40
   D-Glucarate => H2O + 5-Dehydro-4-deoxy-D-glucarate  (cytosol)

94. Galactitol-1-phosphate dehydrogenase, EC 1.1.1.251, 1.1.1.
   Galactitol 1-phosphate + NAD+ <=> H+ + tag6p-D + NADH  (cytosol)

95. Phosphofructokinase, EC 2.7.1.11, 2.7.1.144, 2.7.1.56
   ATP C10H12N5O13P3 + tag6p-D => tagdp-D + ADP C10H12N5O10P2 + H+  (cytosol)

96. Glucuronate isomerase (D-glucuronate), EC 5.3.1.12
   D-Glucuronate <=> D-Fructuronate  (cytosol)

97. Mannonate oxidoreductase, EC 1.1.1.57
   D-Mannonate + NAD+ <=> H+ + D-Fructuronate + NADH  (cytosol)

98. Glucuronate isomerase (D-galacturonate), EC 5.3.1.12
   D-Galacturonate <=> D-Tagaturonate  (cytosol)

99. Tagaturonate reductase, EC 1.1.1.58
   D-Altronate + NAD+ <=> H+ + D-Tagaturonate + NADH  (cytosol)

100. Hydroxypyruvate reductase (NADH), EC 1.1.1.26, 1.1.1.29, 1.1.1.81
   H+ + Hydroxypyruvate + NADH => NAD+ + (R)-Glycerate  (cytosol)

101. Hydroxypyruvate reductase (NADPH), EC 1.1.1, 1.1.1.79, 1.1.1.81
   H+ + Hydroxypyruvate + NADPH => NADP+ + (R)-Glycerate  (cytosol)

102. 3-keto-L-gulonate 6-phosphate decarboxylase, EC 4.1.1.85
   3-keto-L-gulonate-6-phosphate + H+ => CO2 + xu5p-L  (cytosol)

103. L-xylulose 5-phosphate 3-epimerase, EC 5.-.-.-, 5.1.3.22
   xu5p-L => ru5p-L  (cytosol)

104. B-galactosidase, EC 3.2.1.108, 3.2.1.23
   H2O + Lactose C12H22O11 => D-Galactose + glc-D  (cytosol)

105. D-mannonate hydrolyase, EC 4.2.1.8
   D-Mannonate => 2-Dehydro-3-deoxy-D-gluconate + H2O  (cytosol)

106. 2-Oxobutanoate formate lyase, EC 2.3.1, 2.3.1.54
   2-Oxobutanoate + CoA => Propanoyl-CoA + Formate  (cytosol)

107. Phenylacetate-CoA ligase, EC 6.2.1.30
   ATP C10H12N5O13P3 + CoA + Phenylacetic acid => Diphosphate + AMP C10H12N5O7P + Phenylacetyl-CoA  (cytosol)

108. Phosphoglycolate phosphatase, EC 3.1.3.18
   2-Phosphoglycolate + H2O => Phosphate + Glycolate C2H3O3  (cytosol)

109. Glycolate oxidase
   Glycolate C2H3O3 + Ubiquinone-8 => Glyoxylate + Ubiquinol-8  (cytosol)

110. Glycolate oxidase
   Glycolate C2H3O3 + Menaquinone 8 => Menaquinol 8 + Glyoxylate  (cytosol)

111. Glycolate oxidase
   2-Demethylmenaquinone 8 + Glycolate C2H3O3 => 2-Demethylmenaquinol 8 + Glyoxylate  (cytosol)

112. Phosphomannomutase, EC 5.4.2.8
   D-Mannose 1-phosphate <=> D-Mannose 6-phosphate  (cytosol)

113. Phosphopentomutase, EC 5.4.2, 5.4.2.2, 5.4.2.7
   Alpha-D-Ribose 1-phosphate <=> Alpha-D-Ribose 5-phosphate  (cytosol)

114. Phosphopentomutase 2 (deoxyribose), EC 5.4.2.7
   2-Deoxy-D-ribose 1-phosphate <=> 2-Deoxy-D-ribose 5-phosphate  (cytosol)

115. Deoxyribose-phosphate aldolase, EC 4.1.2.4
   2-Deoxy-D-ribose 5-phosphate => Acetaldehyde + Glyceraldehyde 3-phosphate  (cytosol)

116. Phenylpropanoate Dioxygenase, EC 1.14.12.19
   H+ + NADH + O2 + Phenylpropanoate => Cis-3-(3-carboxyethyl)-3,5-cyclohexadiene-1,2-diol + NAD+  (cytosol)

117. 2,3-dihydroxyphenylpropionate dehydrogenase, EC 1.3.1.87
   Cis-3-(3-carboxyethyl)-3,5-cyclohexadiene-1,2-diol + NAD+ => H+ + 3-(2,3-Dihydroxyphenyl)propanoate + NADH  (cytosol)

118. Ribokinase, EC 2.7.1.15
   ATP C10H12N5O13P3 + rib-D => ADP C10H12N5O10P2 + H+ + Alpha-D-Ribose 5-phosphate  (cytosol)

119. L-rhamnose isomerase, EC 5.3.1.14
   L-Rhamnose <=> L-Rhamnulose  (cytosol)

120. Rhamnulokinase, EC 2.7.1.5
   ATP C10H12N5O13P3 + L-Rhamnulose => ADP C10H12N5O10P2 + H+ + L-Rhamnulose 1-phosphate  (cytosol)

121. L(+)-tartrate dehydratase, EC 4.2.1.32
   tartr-L => H2O + Oxaloacetate  (cytosol)

122. Taurine dioxygenase, EC 1.14.11.17
   2-Oxoglutarate + O2 + Taurine C2H7NO3S => Sulfite + CO2 + Succinate + H+ + Aminoacetaldehyde  (cytosol)

123. Xylose isomerase, EC 5.3.1.5
   xyl-D <=> xylu-D  (cytosol)

124. Xylulokinase, EC 2.7.1.17
   ATP C10H12N5O13P3 + xylu-D => ADP C10H12N5O10P2 + H+ + xu5p-D  (cytosol)

Subsystem: Alternate Carbon Metabolism